Alternate Carbon Metabolism in an organism or community that the file does not name
Subsystem of 153 (SBRG/bigg_models), a genome-scale metabolic model of an organism or community that the file does not name. It holds 194 reactions and 172 genes.

- 3-hydroxycinnamic acid + H+ + NADH + O2 -> NAD+ + 2,3-dihydroxicinnamic acid + H2O in the cytosol. 3-hydroxycinnamate hydroxylase (EC 1.14.13.127), encoded by ETEC_0403.
- 2,3-dihydroxicinnamic acid + O2 -> H+ + 2-hydroxy-6-ketononatrienedioate in the cytosol. 2,3-dihydroxycinnamate 1,2-dioxygenase (EC 1.13.11.16), encoded by ETEC_0404.
- H2O + 2-hydroxy-6-ketononatrienedioate -> 2-Oxopent-4-enoate + H+ + Fumarate in the cytosol. 2-hydroxy-6-ketononotrienedioate hydrolase (EC 3.7.1.14), encoded by ETEC_0405.
- 2-Oxopent-4-enoate + H2O -> 4-Hydroxy-2-oxopentanoate in the cytosol. 2-oxopent-4-enoate hydratase (EC 4.2.1.80), encoded by ETEC_0406.
- 4-Hydroxy-2-oxopentanoate -> Acetaldehyde + Pyruvate in the cytosol. 4-hydroxy-2-oxopentanoate aldolase (EC 4.1.2, 4.1.2.n4, 4.1.3.39), encoded by ETEC_0408.
- NAD+ + H2O + Acetaldehyde -> NADH + Acetate + 2 H+ in the cytosol. Aldehyde dehydrogenase (acetaldehyde, NAD) (EC 1.2.1.3, 1.2.1.5), encoded by ETEC_1404.
- NADP+ + H2O + Acetaldehyde -> Acetate + 2 H+ + NADPH in the cytosol. Aldehyde dehydrogenase (acetaldehyde, NADP) (EC 1.2.1.-, 1.2.1.4, 1.2.1.5), encoded by ETEC_3832.
- 2-Dehydro-3-deoxy-D-galactonate 6-phosphate <-> Pyruvate + Glyceraldehyde 3-phosphate in the cytosol. 2-dehydro-3-deoxy-6-phosphogalactonate aldolase (EC 4.1.2.21, 4.1.2.55), encoded by ETEC_3983.
- D-Tagatose 1,6-biphosphate <-> Dihydroxyacetone phosphate + Glyceraldehyde 3-phosphate in the cytosol. Tagatose-bisphosphate aldolase (EC 4.1.2.40), encoded by ETEC_3398 and ETEC_3404.
- L-Fuculose 1-phosphate <-> Dihydroxyacetone phosphate + L-Lactaldehyde in the cytosol. L-fuculose 1-phosphate aldolase (EC 4.1.2.17), encoded by ETEC_2929 or ETEC_2990.
- Glycerol 3-phosphate + NADP+ <-> NADPH + H+ + Dihydroxyacetone phosphate in the cytosol. Glycerol-3-phosphate dehydrogenase (NADP) (EC 1.1.1.94), encoded by ETEC_3851.
- L-Rhamnulose 1-phosphate <-> L-Lactaldehyde + Dihydroxyacetone phosphate in the cytosol. Rhamnulose-1-phosphate aldolase (EC 4.1.2.19), encoded by ETEC_4172.
- NAD+ + L-Lactaldehyde + H2O -> L-Lactate + NADH + 2 H+ in the cytosol. Lactaldehyde dehydrogenase (EC 1.2.1.22), encoded by ETEC_1487.
- L-Lactaldehyde + H+ + NADH <-> NAD+ + (S)-Propane-1,2-diol in the cytosol. Lacaldehyde reductase (S-propane-1,2-diol forming) (EC 1.1.1.77), encoded by ETEC_2989.
- methylisocitrate <-> Pyruvate + Succinate in the cytosol. Methylisocitrate lyase (EC 4.1.3.30), encoded by ETEC_0388.
- Succinate + Propanoyl-CoA -> Succinyl-CoA + Propionate (n-C3:0) in the cytosol. Propanoyl-CoA: succinate CoA-transferase (EC 2.8.3.1), encoded by ETEC_3112.
- Propionate (n-C3:0) + ATP + CoA -> ADP + Propanoyl-CoA + Phosphate in the cytosol. Acetate-CoA ligase (ADP-forming) (EC 6.2.1.13), encoded by ETEC_4379.
- H2O + Oxaloacetate + Propanoyl-CoA -> 2-Methylcitrate + CoA + H+ in the cytosol. 2-methylcitrate synthase (EC 2.3.3.5), encoded by ETEC_0389.
- 2-Methylcitrate -> H2O + cis-2-Methylaconitate in the cytosol. 2-methylcitrate dehydratase (EC 4.2.1.79), encoded by ETEC_0390.
- cis-2-Methylaconitate + H2O <-> methylisocitrate in the cytosol. 2-methylisocitrate dehydratase (EC 4.2.1.99), encoded by ETEC_0114.
- Phosphate + Propanoyl-CoA -> CoA + Propanoyl phosphate in the cytosol. Phosphate acetyltransferase (EC 2.3.1.222, 2.3.1.8), encoded by ETEC_2432.
- Propanoyl phosphate + ADP <-> ATP + Propionate (n-C3:0) in the cytosol. Propionate kinase (EC 2.7.2.15), encoded by ETEC_3383.
- Succinyl-CoA -> (S)-Methylmalonyl-CoA in the cytosol. Methylmalonyl-CoA mutase, encoded by ETEC_3109.
- H+ + (S)-Methylmalonyl-CoA -> Propanoyl-CoA + CO2 in the cytosol. Methylmalonyl-CoA decarboxylase (EC 4.1.1.41, 4.1.1.9), encoded by ETEC_3111.
- Succinyl-CoA -> R Methylmalonyl CoA in the cytosol. Methylmalonyl-CoA mutase (EC 5.4.99.2), encoded by ETEC_3109.
- NADH + 3-(3-hydroxy-phenyl)propionate + H+ + O2 -> NAD+ + H2O + 3-(2,3-Dihydroxyphenyl)propanoate in the cytosol. 3-(3-hydroxy-phenyl)propionate hydroxylase (EC 1.14.13.127), encoded by ETEC_0403.
- 3-(2,3-Dihydroxyphenyl)propanoate + O2 -> 2-Hydroxy-6-oxonona-2,4-diene-1,9-dioate + H+ in the cytosol. 2,3-dihydroxypheylpropionate 1,2-dioxygenase (EC 1.13.11.16), encoded by ETEC_0404.
- 2-Hydroxy-6-oxonona-2,4-diene-1,9-dioate + H2O -> 2-Oxopent-4-enoate + H+ + Succinate in the cytosol. 2-hydroxy-6-ketonona-2,4-dienedioic acid hydrolase (EC 3.7.1.14), encoded by ETEC_0405.
- D-Ribulose 5-phosphate <-> D-Arabinose 5-phosphate in the cytosol. Arabinose-5-phosphate isomerase (EC 5.3.1.13), encoded by ETEC_3462 or ETEC_2899.
- 1,4-alpha-D-glucan -> Maltohexaose in the cytosol. Alpha-amylase, encoded by ETEC_2035.
- Maltohexaose + Maltose -> Maltoheptaose + D-Glucose in the cytosol. Amylomaltase (maltohexaose) (EC 2.4.1.25), encoded by ETEC_3666.
- Acetyl-CoA + D-Glucose <-> CoA + 6-Acetyl-D-glucose in the cytosol. D-glucose O-acetyltransferase (EC 2.3.1.79), encoded by ETEC_0511.
- H2O + Maltoheptaose -> Maltohexaose + D-Glucose in the cytosol. Maltodextrin glucosidase (maltoheptaose) (EC 3.2.1.20), encoded by ETEC_0456.
- Maltohexaose + H2O -> D-Glucose + Maltopentaose in the cytosol. Maltodextrin glucosidase (maltohexaose) (EC 3.2.1.20), encoded by ETEC_0456.
- Maltose + Maltopentaose -> Maltohexaose + D-Glucose in the cytosol. Amylomaltase (maltopentaose) (EC 2.4.1.25), encoded by ETEC_3666.
- Maltohexaose + Phosphate <-> D-Glucose 1-phosphate + Maltopentaose in the cytosol. Maltodextrin phosphorylase (maltohexaose) (EC 2.4.1.1), encoded by ETEC_3667.
- Phosphate + Maltopentaose <-> Maltotetraose + D-Glucose 1-phosphate in the cytosol. Maltodextrin phosphorylase (maltopentaose) (EC 2.4.1.1), encoded by ETEC_3667.
- Maltoheptaose + Phosphate <-> Maltohexaose + D-Glucose 1-phosphate in the cytosol. Maltodextrin phosphorylase (maltoheptaose) (EC 2.4.1.1), encoded by ETEC_3667.
- D-Glucose 1-phosphate <-> D-Glucose 6-phosphate in the cytosol. Phosphoglucomutase (EC 5.4.2.2, 5.4.2.5, 5.4.2.8), encoded by ETEC_2886 or ETEC_0705.
- H2O + fructoselysine Phosphate <-> L-Lysine + D-Glucose 6-phosphate in the cytosol. Fructoselysine phosphate deglycase, encoded by ETEC_3622.
- UDPglucose + D-Glucose 6-phosphate -> UDP + alpha,alpha'-Trehalose 6-phosphate + H+ in the cytosol. Alpha,alpha-trehalose-phosphate synthase (UDP-forming) (EC 2.4.1.15), encoded by ETEC_1927.
- alpha,alpha'-Trehalose 6-phosphate + H2O -> D-Glucose 6-phosphate + D-Glucose in the cytosol. Trehalose-6-phosphate hydrolase (EC 3.2.1.122, 3.2.1.93), encoded by ETEC_4587.
- alpha,alpha'-Trehalose 6-phosphate + H2O -> Phosphate + Trehalose in the cytosol. Trehalose-phosphatase (EC 3.1.3.12), encoded by ETEC_1928.
- Trehalose + H2O -> 2 D-Glucose in the cytosol. Alpha,alpha-trehalase (EC 3.2.1.28), encoded by ETEC_3765.
- alpha-D-Galactose 1-phosphate + UDPglucose <-> UDPgalactose + D-Glucose 1-phosphate in the cytosol. UDPglucose--hexose-1-phosphate uridylyltransferase (EC 2.7.7.12), encoded by ETEC_0762.
- UDPglucose <-> UDPgalactose in the cytosol. UDPglucose 4-epimerase (EC 5.1.3.2), encoded by ETEC_0763.
- Maltotetraose + Maltose -> D-Glucose + Maltopentaose in the cytosol. Amylomaltase (maltotetraose) (EC 2.4.1.25), encoded by ETEC_3666.
- Maltopentaose + H2O -> Maltotetraose + D-Glucose in the cytosol. Maltodextrin glucosidase (maltopentaose) (EC 3.2.1.20, 3.2.1.74), encoded by ETEC_0456.
- Maltotetraose + H2O -> Maltotriose + D-Glucose in the cytosol. Maltodextrin glucosidase (maltotetraose), encoded by ETEC_0456.
- Maltotriose + Maltose -> Maltotetraose + D-Glucose in the cytosol. Amylomaltase (maltotriose) (EC 2.4.1.25), encoded by ETEC_3666.
- Maltotriose + H2O -> Maltose + D-Glucose in the cytosol. Maltodextrin glucosidase (maltotriose) (EC 3.2.1.20), encoded by ETEC_0456.
- Acetyl-CoA + Maltose <-> Acetyl-maltose + CoA in the cytosol. Maltose O-acetyltransferase (EC 2.3.1.79), encoded by ETEC_0511.
- 1,4-alpha-D-glucan -> Maltohexaose in the periplasm. Alpha-amylase (periplasm), encoded by ETEC_3814.
- Arbutin 6-phosphate + H2O -> D-Glucose 6-phosphate + Hydroquinone in the cytosol. Arbutin 6-phosphate glucohydrolase (EC 3.2.1.86), encoded by ETEC_3094.
- N-acetylmuramate 6-phosphate + H2O -> N-Acetyl-D-glucosamine 6-phosphate + D-Lactate in the cytosol. N-acetylmuramate 6-phosphate hydrolase (EC 4.2.1.126), encoded by ETEC_2541.
- H2O + N-Acetyl-D-glucosamine 6-phosphate -> D-Glucosamine 6-phosphate + Acetate in the cytosol. N-acetylglucosamine-6-phosphate deacetylase (EC 3.5.1.25), encoded by ETEC_0694.
- D-Glucosamine 6-phosphate + H2O -> D-Fructose 6-phosphate + Ammonium in the cytosol. Glucosamine-6-phosphate deaminase (EC 3.5.99.6), encoded by ETEC_0695.
- Allulose 6-phosphate <-> D-Fructose 6-phosphate in the cytosol. Allulose 6-phosphate epimerase (EC 5.1.3, 5.1.3.-), encoded by ETEC_4395.
- D-Fructose 6-phosphate + H2O -> Phosphate + D-Fructose in the cytosol. D-fructose 6-phosphate phosphatase, encoded by ETEC_0889.
- D-Fructose + ATP -> H+ + D-Fructose 6-phosphate + ADP in the cytosol. Hexokinase (D-fructose:ATP) (EC 2.7.1.1, 2.7.1.4), encoded by ETEC_0447.
- NAD+ + D-Mannitol 1-phosphate <-> D-Fructose 6-phosphate + H+ + NADH in the cytosol. Mannitol-1-phosphate 5-dehydrogenase (EC 1.1.1.17), encoded by ETEC_3842.
- D-Mannose 6-phosphate <-> D-Fructose 6-phosphate in the cytosol. Mannose-6-phosphate isomerase (EC 5.3.1.8), encoded by ETEC_1647.
- NAD+ + D-Sorbitol 6-phosphate <-> NADH + H+ + D-Fructose 6-phosphate in the cytosol. Sorbitol-6-phosphate dehydrogenase (EC 1.1.1.140), encoded by ETEC_2896.
- N-Acetyl-D-mannosamine 6-phosphate <-> N-Acetyl-D-glucosamine 6-phosphate in the cytosol. N-acetylmannosamine 6-phosphate epimerase (EC 5.1.3.9), encoded by ETEC_3484.
- N-Acetylneuraminate -> Pyruvate + N-Acetyl-D-mannosamine in the cytosol. N-Acetylneuraminate lyase (EC 4.1.3.3), encoded by ETEC_3486.
- N-Acetyl-D-mannosamine + ATP -> H+ + N-Acetyl-D-mannosamine 6-phosphate + ADP in the cytosol. N-acetyl-D-mannosamine kinase (EC 2.7.1.60), encoded by ETEC_3483.
- H2O + Adenosine -> Adenine + D-Ribose in the cytosol. Adenosine hydrolase (EC 3.2.2.1, 3.2.2.7, 3.2.2.8), encoded by ETEC_0030.
- ATP + D-Ribose -> H+ + ADP + alpha-D-Ribose 5-phosphate in the cytosol. Ribokinase (EC 2.7.1.15), encoded by ETEC_4043.
- alpha-D-Ribose 1-phosphate <-> alpha-D-Ribose 5-phosphate in the cytosol. Phosphopentomutase (EC 5.4.2, 5.4.2.2, 5.4.2.7), encoded by ETEC_3630 or ETEC_4739.
- H2O + alpha-D-Ribose 5-phosphate -> Phosphate + D-Ribose in the cytosol. Ribose 5-phosphate phosphatase, encoded by ETEC_0889.
- H+ + NADH + D-Glyceraldehyde <-> NAD+ + Glycerol in the cytosol. Alcohol dehydrogenase (glycerol) (EC 1.1.1.21, 1.1.1.72), encoded by ETEC_0412.
- ATP + Glycerol -> H+ + Glycerol 3-phosphate + ADP in the cytosol. Glycerol kinase (EC 2.7.1.30), encoded by ETEC_4195.
- H2O + Glycerol 3-phosphate -> Glycerol + Phosphate in the cytosol. Glycerol-3-phosphatase (EC 3.1.3.2, 3.1.3.21), encoded by ETEC_0889.
- NAD+ + Glycerol -> NADH + H+ + Dihydroxyacetone in the cytosol. Glycerol dehydrogenase (EC 1.1.1.6), encoded by ETEC_4214.
- Phosphoenolpyruvate + Dihydroxyacetone -> Pyruvate + Dihydroxyacetone phosphate in the cytosol. Dihydroxyacetone phosphotransferase (EC 2.7.1.121), encoded by ETEC_1304 and ETEC_1303 and ETEC_1302 and ETEC_2528 and ETEC_2529.
- NAD+ + H2O + Phenylacetaldehyde <-> 2 H+ + NADH + Phenylacetic acid in the cytosol. Aldehyde dehydrogenase (phenylacetaldehyde, NAD) (EC 1.2.1.39, 1.2.1.5), encoded by ETEC_1460.
- CoA + ATP + Phenylacetic acid -> AMP + Phenylacetyl-CoA + Diphosphate in the cytosol. Phenylacetate-CoA ligase (EC 6.2.1.30), encoded by ETEC_1473.
- H+ + Phenylacetyl-CoA + NADPH + O2 -> Ring 1,2-epoxyphenylacetyl-CoA + NADP+ + H2O in the cytosol. Ring 1,2-phenylacetyl-CoA epoxidase (NADPH), encoded by ETEC_1463 and ETEC_1464 and ETEC_1465 and ETEC_1466 and ETEC_1467.
- Ring 1,2-epoxyphenylacetyl-CoA <-> 2-oxepin-2(3H)-ylideneacetyl-CoA in the cytosol. Ring 1,2-epoxyphenylacetyl-CoA isomerase (oxepin-CoA forming), encoded by ETEC_1469.
- NADP+ + 2 H2O + 2-oxepin-2(3H)-ylideneacetyl-CoA -> 2 H+ + NADPH + 3-oxo-5,6-dehydrosuberyl-CoA in the cytosol. Oxepin-CoA hydrolase/ 3-oxo-5,6-dehydrosuberyl-CoA semialdehyde dehydrogenase (NADP+), encoded by ETEC_1462.
- CoA + 3-oxo-5,6-dehydrosuberyl-CoA -> Acetyl-CoA + 2,3-dehydroadipyl-CoA in the cytosol. 3-oxo-5,6-dehydrosuberyl-CoA thiolase (EC 2.3.1.223), encoded by ETEC_1469 and ETEC_1472.
- H2O + 2,3-dehydroadipyl-CoA <-> (3S)-3-Hydroxyadipyl-CoA in the cytosol. 2,3-dehydroadipyl-CoA hydratase (EC 4.2.1.17), encoded by ETEC_1468.
- NAD+ + (3S)-3-Hydroxyadipyl-CoA <-> NADH + 3-Oxoadipyl-CoA + H+ in the cytosol. 3-hydroxyadipyl-CoA dehydrogenase (NAD+) (EC 1.1.1.157, 1.1.1.35), encoded by ETEC_1470.
- CoA + 3-Oxoadipyl-CoA -> Succinyl-CoA + Acetyl-CoA in the cytosol. 3-oxoadipyl-CoA thiolase (EC 2.3.1.16, 2.3.1.174), encoded by ETEC_1472.
- Acetoacetate + Acetyl-CoA -> Acetoacetyl-CoA + Acetate in the cytosol. Acetyl-CoA:acetoacetyl-CoA transferase (EC 2.8.3.8, 2.8.3.9), encoded by ETEC_2355 and ETEC_2356.
- Butyrate (n-C4:0) + Acetyl-CoA -> Acetate + Butanoyl-CoA in the cytosol. Acetyl-CoA:butyrate-CoA transferase (EC 2.8.3.8), encoded by ETEC_2355 and ETEC_2356.
- Acetyl-CoA + Hexanoate (n-C6:0) -> Hexanoyl-CoA (n-C6:0CoA) + Acetate in the cytosol. Acetyl-CoA:hexanoate-CoA transferase (EC 2.8.3.8), encoded by ETEC_2355 and ETEC_2356.
- Propanal + H2O + NADP+ -> Propionate (n-C3:0) + NADPH + 2 H+ in the cytosol. Aldehyde dehydrogenase (propanal, NADP), encoded by ETEC_3832.
- NAD+ + Butanal + H2O -> NADH + 2 H+ + Butyrate (n-C4:0) in the cytosol. Aldehyde dehydrogenase (butanal, NAD), no gene assigned.
- ATP + D-Allose -> H+ + D-Allose 6-phosphate + ADP in the cytosol. Allose kinase (EC 2.7.1.55), encoded by ETEC_4394.
- D-Allose 6-phosphate <-> Allulose 6-phosphate in the cytosol. Allose 6-phosphate isomerase (EC 5.3.1.6), encoded by ETEC_4400.
- Allantoate + 2 H+ + 2 H2O -> CO2 + 2 Ammonium + (-)-Ureidoglycolate in the cytosol. Allantoate amidohydrolase (EC 3.5.3.9), encoded by ETEC_0568.
- NAD+ + (-)-Ureidoglycolate -> H+ + NADH + Oxalureate in the cytosol. Ureidoglycolate dehydrogenase (EC 1.1.1.154, 1.1.1.350), encoded by ETEC_0569.
- D-Altronate -> H2O + 2-Dehydro-3-deoxy-D-gluconate in the cytosol. Altronate hydrolase (EC 4.2.1.7), encoded by ETEC_3361.
- ATP + 2-Dehydro-3-deoxy-D-gluconate -> H+ + ADP + 2-Dehydro-3-deoxy-D-gluconate 6-phosphate in the cytosol. 2-dehydro-3-deoxygluconokinase (EC 2.7.1.178, 2.7.1.45), encoded by ETEC_3772.
- L-Arabinose <-> L-Ribulose in the cytosol. L-arabinose isomerase (EC 5.3.1.4, 5.3.1.5), encoded by ETEC_0061.
- L-Ribulose + ATP -> H+ + ADP + L-Ribulose 5-phosphate in the cytosol. L-ribulokinase (L-ribulose) (EC 2.7.1.16), encoded by ETEC_0062.
- L-Ribulose 5-phosphate <-> D-Xylulose 5-phosphate in the cytosol. L-ribulose-phosphate 4-epimerase (EC 5.1.3.4), encoded by ETEC_4543 or ETEC_3826 or ETEC_0060.
- H2O + L-ascorbate-6-phosphate -> H+ + 3-keto-L-gulonate-6-phosphate in the cytosol. L-ascorbate 6-phosphate lactonase (EC 3.1.1, 3.1.1.-), encoded by ulaG.
- 3-keto-L-gulonate-6-phosphate + H+ -> L-Xylulose 5-phosphate + CO2 in the cytosol. 3-keto-L-gulonate 6-phosphate decarboxylase (EC 4.1.1.85), encoded by ETEC_4542 or ETEC_3824.
- L-Xylulose 5-phosphate -> L-Ribulose 5-phosphate in the cytosol. L-xylulose 5-phosphate 3-epimerase (EC 5.-.-.-, 5.1.3.22), encoded by ETEC_4543.
- H+ + trans-Cinnamate + NADH + O2 -> NAD+ + cis-3-(3-carboxyethenyl)-3,5-cyclohexadiene-1,2-diol in the cytosol. Cinnamate dioxygenase (EC 1.14.12.19), encoded by ETEC_2695 and ETEC_2696 and ETEC_2697 and ETEC_2699.
- NAD+ + cis-3-(3-carboxyethenyl)-3,5-cyclohexadiene-1,2-diol -> H+ + 2,3-dihydroxicinnamic acid + NADH in the cytosol. 2,3-dihydroxycinnamate dehydrogenase (EC 1.3.1.87), encoded by ETEC_2698.
- H2O + Cytidine -> Cytosine + D-Ribose in the cytosol. Cytidine hydrolase (EC 3.2.2.3, 3.2.2.8), encoded by ETEC_2297 or ETEC_0680 or ETEC_0030.
- H2O + 2,3-diaminopropionate -> Pyruvate + 2 Ammonium in the cytosol. 2,3-diaminopropionate amonnia lyase (EC 4.3.1.15), encoded by ETEC_3065.
- diacetylchitobiose-6-phosphate + H2O -> N-Acetyl-D-glucosamine 6-phosphate + N-Acetyl-D-glucosamine in the cytosol. Diacetylchitobiose-6-phosphate hydrolase, encoded by ETEC_1766.
- 3 H+ + NADPH + 6,7-Dihydropteridine -> 5,6,7,8-tetrahydropteridine + NADP+ in the cytosol. Dihydropteridine reductase (EC 1.5.1.34), encoded by ETEC_0606. Closed in the default model.
- 3 H+ + NADH + 6,7-Dihydropteridine -> NAD+ + 5,6,7,8-tetrahydropteridine in the cytosol. Dihydropteridine reductase (NADH) (EC 1.5.1.34), encoded by ETEC_0606. Closed in the default model.
- H+ + NADPH + 2,5-diketo-D-gluconate -> NADP+ + 2-Dehydro-L-gulonate in the cytosol. 2,5-diketo-D-gluconate reductase, encoded by ETEC_0197 or ETEC_3284.
- H+ + NADH + 2-Dehydro-L-gulonate -> NAD+ + D-Gluconate in the cytosol. 2-Dehydro-L-gulonate reductase to gluconate (NADH), encoded by ETEC_3797.
- ATP + D-Gluconate -> 6-Phospho-D-gluconate + H+ + ADP in the cytosol. Gluconokinase (EC 2.7.1.12), encoded by ETEC_3685.
- NADPH + 2-Dehydro-L-gulonate + H+ -> NADP+ + D-Gluconate in the cytosol. 2-Dehydro-L-gulonate reductase to gluconate (NADPH), encoded by ETEC_3797.
- H+ + NADH + 2-Dehydro-L-gulonate -> L-Idonate + NAD+ in the cytosol. 2-dehydro-L-gulonate reductase (NADH), encoded by ETEC_3797.
- NADPH + H+ + 2-Dehydro-L-gulonate -> L-Idonate + NADP+ in the cytosol. 2-dehydro-L-gulonate reductase (NADPH), encoded by ETEC_3797.
- H+ + NADH + 2,5-diketo-D-gluconate -> NAD+ + 5-Dehydro-D-gluconate in the cytosol. 2,5-diketo-D-gluconate reductase (NADH), encoded by ETEC_3797.
- NADPH + 2,5-diketo-D-gluconate + H+ -> 5-Dehydro-D-gluconate + NADP+ in the cytosol. 2,5-diketo-D-gluconate reductase (NADPH) (EC 1.1.1, 1.1.1.215), encoded by ETEC_3797.
- NADH + H+ + 2,3-Dioxo-L-gulonate -> NAD+ + 3-Dehydro-L-gulonate in the cytosol. 2,3 dioxo-L-gulonate reductase (EC 1.1.1.130), encoded by ETEC_3818.
- ATP + 3-Dehydro-L-gulonate -> H+ + 3-keto-L-gulonate-6-phosphate + ADP in the cytosol. 3-keto-L-gulonate kinase (EC 2.7.1.53), encoded by ETEC_3823.
- D-tartrate -> H2O + Oxaloacetate in the cytosol. D(-)-tartrate dehydratase (EC 4.2.1.81), encoded by ETEC_1646.
- L-Fucose <-> L-fuculose in the cytosol. L-fucose isomerase (EC 5.3.1.3), encoded by ETEC_2992.
- ATP + L-fuculose -> H+ + ADP + L-Fuculose 1-phosphate in the cytosol. L-fuculokinase (EC 2.7.1.51), encoded by ETEC_2993.
- D-Fructose 1-phosphate + ATP -> H+ + ADP + D-Fructose 1,6-bisphosphate in the cytosol. Fructose-1-phosphate kinase (EC 2.7.1.56), encoded by ETEC_2303.
- psicoselysine <-> fructoselysine in the cytosol. Fructoselysine 3-epimerase, encoded by ETEC_3623.
- ATP + fructoselysine -> fructoselysine Phosphate + H+ + ADP in the cytosol. Fructoselysine Kinase, encoded by ETEC_3624.
- H2O + Glycerol 2-phosphate -> Glycerol + Phosphate in the cytosol. Glycerol-2-phosphate phosphatase (EC 3.1.3.19), encoded by ETEC_2690.
- H2O + Glycerol 2-phosphate -> Phosphate + Glycerol in the periplasm. Glycerol 2-phosphate phosphatase (periplasmic) (EC 3.1.3.19), encoded by ETEC_4365.
- D-Galactarate -> H2O + 5-Dehydro-4-deoxy-D-glucarate in the cytosol. Galactarate dehydratase (EC 4.2.1.42), encoded by ETEC_3394.
- 5-Dehydro-4-deoxy-D-glucarate -> Pyruvate + 2-Hydroxy-3-oxopropanoate in the cytosol. 5-dehydro-4-deoxyglucarate aldolase (EC 4.1.2.20), encoded by ETEC_3392.
- Hydroxypyruvate <-> 2-Hydroxy-3-oxopropanoate in the cytosol. Hydroxypyruvate isomerase (EC 5.3.1.22), encoded by ETEC_0561.
- 2-Hydroxy-3-oxopropanoate + H+ + NADH <-> NAD+ + (R)-Glycerate in the cytosol. Tartronate semialdehyde reductase (EC 1.1.1, 1.1.1.60), encoded by ETEC_0562 or ETEC_3391.
- NAD+ + L-Galactonate -> NADH + D-Tagaturonate + H+ in the cytosol. L-galactonate oxidoreductase (EC 1.1.1.), encoded by ETEC_4660.
- D-Galacturonate <-> D-Tagaturonate in the cytosol. Glucuronate isomerase (D-galacturonate) (EC 5.3.1.12), encoded by ETEC_3362.
- NAD+ + D-Altronate <-> D-Tagaturonate + H+ + NADH in the cytosol. Tagaturonate reductase (EC 1.1.1.58), encoded by ETEC_1591.
- D-Galactonate -> H2O + 2-Dehydro-3-deoxy-D-galactonate in the cytosol. Galactonate dehydratase (EC 4.2.1.140, 4.2.1.6), encoded by ETEC_3982.
- ATP + 2-Dehydro-3-deoxy-D-galactonate -> H+ + 2-Dehydro-3-deoxy-D-galactonate 6-phosphate + ADP in the cytosol. 2-dehydro-3-deoxygalactonokinase (EC 2.7.1.178, 2.7.1.58), encoded by ETEC_3984.
- beta D-Galactose -> D-Galactose in the periplasm. Aldose-1-epimerase (EC 5.1.3.3), encoded by ETEC_0760.
- Melibiose + H2O -> D-Glucose + D-Galactose in the cytosol. A-galactosidase (melibiose) (EC 3.2.1.22), encoded by ETEC_4427.
- ATP + D-Galactose <-> alpha-D-Galactose 1-phosphate + H+ + ADP in the cytosol. Galactokinase (EC 2.7.1.6), encoded by ETEC_2188 or ETEC_0761.
- D-Glucarate -> 5-Dehydro-4-deoxy-D-glucarate + H2O in the cytosol. Glucarate dehydratase (EC 4.2.1.40), encoded by ETEC_2978 or ETEC_2977.
- D-Glucuronate <-> D-Fructuronate in the cytosol. Glucuronate isomerase (D-glucuronate) (EC 5.3.1.12), encoded by ETEC_3362.
- NAD+ + D-Mannonate <-> H+ + NADH + D-Fructuronate in the cytosol. Mannonate oxidoreductase (EC 1.1.1.57), encoded by ETEC_4635.
- H+ + NADH + Hydroxypyruvate -> NAD+ + (R)-Glycerate in the cytosol. Hydroxypyruvate reductase (NADH) (EC 1.1.1.26, 1.1.1.29, 1.1.1.81), encoded by ETEC_1098 or ETEC_3797.
- H+ + Hydroxypyruvate + NADPH -> NADP+ + (R)-Glycerate in the cytosol. Hydroxypyruvate reductase (NADPH) (EC 1.1.1, 1.1.1.79, 1.1.1.81), encoded by ETEC_1098 or ETEC_3797.
- Lactose + H2O -> D-Galactose + D-Glucose in the cytosol. B-galactosidase (EC 3.2.1.108, 3.2.1.23), encoded by ETEC_0400.
- H2O + Lactose -> D-Galactose + D-Glucose in the periplasm. B-galactosidase (EC 3.2.1.108, 3.2.1.23), encoded by ETEC_2268.
- L-Lyxose -> L-Xylulose in the cytosol. Lyxose isomerase (EC 5.3.1.-), encoded by ETEC_4173.
- ATP + L-Xylulose -> H+ + ADP + L-Xylulose 5-phosphate in the cytosol. L-xylulokinase (EC 2.7.1.53), encoded by ETEC_0062 or ETEC_3823.
- NAD+ + D-Malate -> CO2 + Pyruvate + NADH in the cytosol. Malate decarboxylating oxidoreductase (decarboxylating) (EC 1.1.1.83), encoded by ETEC_1832.
- 2(alpha-D-Mannosyl-6-phosphate)-D-glycerate + H2O -> D-Mannose 6-phosphate + (R)-Glycerate in the cytosol. 2-O-alpha-mannosyl-6-phosphate-D-glycerate hydrolase (EC 3.2.1.170), encoded by ETEC_0742.
- D-Mannose 6-phosphate + H2O -> D-Mannose + Phosphate in the cytosol. Mannose 6-phosphate phosphatase, encoded by ETEC_0889.
- ATP + D-Mannose -> H+ + D-Mannose 6-phosphate + ADP in the cytosol. Hexokinase (D-mannose:ATP) (EC 2.7.1.1, 2.7.1.7), no gene assigned.
- D-Mannose 1-phosphate <-> D-Mannose 6-phosphate in the cytosol. Phosphomannomutase (EC 5.4.2.8), encoded by ETEC_2191.
- D-Mannonate -> 2-Dehydro-3-deoxy-D-gluconate + H2O in the cytosol. D-mannonate hydrolyase (EC 4.2.1.8), encoded by ETEC_4634.
- CoA + 2-Oxobutanoate -> Formate + Propanoyl-CoA in the cytosol. 2-Oxobutanoate formate lyase (EC 2.3.1, 2.3.1.54), encoded by ((ETEC_0970 and ETEC_0971) and ETEC_2792) or (ETEC_0970 and ETEC_0971) or (ETEC_0970 and ETEC_3382).
- Oxalate + Formyl-CoA <-> Formate + Oxalyl-CoA in the cytosol. Formyl-CoA Transferase (EC 2.8.3.16), encoded by ETEC_2493.
- H+ + Oxalyl-CoA -> Formyl-CoA + CO2 in the cytosol. Oxalyl-CoA decarboxylase (EC 4.1.1.8), encoded by ETEC_2492.
- 2-Phosphoglycolate + H2O -> Glycolate + Phosphate in the cytosol. Phosphoglycolate phosphatase (EC 3.1.3.18), encoded by ETEC_3635.
- Ubiquinone-8 + Glycolate -> Ubiquinol-8 + Glyoxylate in the cytosol. Glycolate oxidase, encoded by ETEC_3247 and ETEC_3245 and ETEC_3246.
- Menaquinone 8 + Glycolate -> Menaquinol 8 + Glyoxylate in the cytosol. Glycolate oxidase, encoded by ETEC_3247 and ETEC_3245 and ETEC_3246.
- 2-Demethylmenaquinone 8 + Glycolate -> Glyoxylate + 2-Demethylmenaquinol 8 in the cytosol. Glycolate oxidase, encoded by ETEC_3247 and ETEC_3245 and ETEC_3246.
- 6 H2O + myo-Inositol hexakisphosphate -> myo-Inositol + 6 Phosphate in the periplasm. Phytase (periplasm), encoded by ETEC_1049.
- H2O + Trehalose -> 2 D-Glucose in the periplasm. Alpha,alpha-trehalase (periplasm) (EC 3.2.1.28), encoded by ETEC_1301.
- 2-Deoxy-D-ribose 1-phosphate <-> 2-Deoxy-D-ribose 5-phosphate in the cytosol. Phosphopentomutase 2 (deoxyribose) (EC 5.4.2.7), encoded by ETEC_4739.
- 2-Deoxy-D-ribose 5-phosphate -> Acetaldehyde + Glyceraldehyde 3-phosphate in the cytosol. Deoxyribose-phosphate aldolase (EC 4.1.2.4), encoded by ETEC_4737.
- Phenylpropanoate + NADH + H+ + O2 -> NAD+ + cis-3-(3-carboxyethyl)-3,5-cyclohexadiene-1,2-diol in the cytosol. Phenylpropanoate Dioxygenase (EC 1.14.12.19), encoded by ETEC_2695 and ETEC_2696 and ETEC_2697 and ETEC_2699.
- NAD+ + cis-3-(3-carboxyethyl)-3,5-cyclohexadiene-1,2-diol -> NADH + H+ + 3-(2,3-Dihydroxyphenyl)propanoate in the cytosol. 2,3-dihydroxyphenylpropionate dehydrogenase (EC 1.3.1.87), encoded by ETEC_2698.
- alpha-D-Ribose 1-phosphate + ATP -> D-Ribose 1,5-bisphosphate + H+ + ADP in the cytosol. Ribose 1-phosphokinase, no gene assigned.
- D-Ribose 1,5-bisphosphate + ATP -> 5-Phospho-alpha-D-ribose 1-diphosphate + ADP in the cytosol. Ribose-1,5-bisphosphokinase (EC 2.7.4.23), encoded by ETEC_4403.
- H2O + alpha-D-Ribose 5-phosphate -> Phosphate + D-Ribose in the periplasm. Ribose 5-phosphate phosphatase, encoded by ETEC_4365.
- L-Rhamnose <-> L-Rhamnulose in the cytosol. L-rhamnose isomerase (EC 5.3.1.14), encoded by ETEC_4173.
- ATP + L-Rhamnulose -> H+ + L-Rhamnulose 1-phosphate + ADP in the cytosol. Rhamnulokinase (EC 2.7.1.5), encoded by ETEC_4174.
- L-tartrate -> H2O + Oxaloacetate in the cytosol. L(+)-tartrate dehydratase (EC 4.2.1.32), encoded by ETEC_3332 and ETEC_3333.
- Taurine + O2 + 2-Oxoglutarate -> CO2 + H+ + Aminoacetaldehyde + Sulfite + Succinate in the cytosol. Taurine dioxygenase (EC 1.14.11.17), encoded by ETEC_0422.
- H2O + UDP-N-acetyl-D-galactosamine -> N-Acetyl-D-galactosamine 1-phosphate + UMP + 2 H+ in the periplasm. UDP-N-acetyl-D-galactosamine pyrophosphohydrolase (periplasm) (EC 3.6.1.45), encoded by ETEC_0532.
- N-Acetyl-D-galactosamine 1-phosphate + H2O -> N-Acetyl-D-galactosamine + Phosphate in the periplasm. N-acetyl-D-galactosamine 1-phosphatase (periplasm) (EC 3.1.3.10), no gene assigned.
- H2O + UDP-N-acetyl-D-glucosamine -> UMP + 2 H+ + N-Acetyl-D-glucosamine 1-phosphate in the periplasm. UDP-N-acetyl-D-glucosamine pyrophosphohydrolase (periplasm) (EC 3.6.1.45), encoded by ETEC_0532.
- H2O + N-Acetyl-D-glucosamine 1-phosphate -> N-Acetyl-D-glucosamine + Phosphate in the periplasm. N-acetyl-D-glucosamine 1-phosphatase (periplasm) (EC 3.1.3.10), no gene assigned.
- H2O + UDPgalactose -> UMP + alpha-D-Galactose 1-phosphate + 2 H+ in the periplasm. UDPgalactose pyrophosphohydrolase (EC 3.6.1.45), encoded by ETEC_0532.
- H2O + alpha-D-Galactose 1-phosphate -> D-Galactose + Phosphate in the periplasm. D-galactose 1-phosphatase (EC 3.1.3.94), encoded by ETEC_1071.
- H2O + UDPglucose -> D-Glucose 1-phosphate + UMP + 2 H+ in the periplasm. UDPglucose pyrophosphohydrolase (EC 3.6.1.45, 3.6.1.8, 3.6.1.9), encoded by ETEC_0532.
- H2O + UDP-D-glucuronate -> D-Glucuronate 1-phosphate + UMP + 2 H+ in the periplasm. UDP-D-glucuronate pyrophosphohydrolase (periplasm), encoded by ETEC_0532.
- H2O + D-Glucuronate 1-phosphate -> D-Glucuronate + Phosphate in the periplasm. Glucuronate 1-phosphate phosphatase (periplasm), no gene assigned.
- Uridine + H2O -> Uracil + D-Ribose in the cytosol. Uridine hydrolase (EC 3.2.2.3), encoded by ETEC_2297 or ETEC_0680 or ETEC_0030.
- D-Xylulose + ATP -> H+ + D-Xylulose 5-phosphate + ADP in the cytosol. Xylulokinase (EC 2.7.1.17), encoded by ETEC_0062.
- 2-Deoxy-D-ribose + ATP -> H+ + ADP + 2-Deoxy-D-ribose 5-phosphate in the cytosol. Deoxyribokinase (EC 2.7.1.15), encoded by ETEC_3197.
- D-Tagatose-1-phosphate + ATP -> ADP + H+ + D-Tagatose 1,6-biphosphate in the cytosol. D Tagatose 1 phosphate kinase, encoded by ETEC_1755.
- H2O + chitobiose-6-phosphate -> N-Acetyl-D-glucosamine 6-phosphate + N-Acetyl-D-glucosamine in the cytosol. Chitobiose-6-phosphate hydrolase, encoded by ETEC_1766. Closed in the default model.
- D-Arabinose <-> D-Ribulose in the cytosol. L-fucose isomerase (EC 5.3.1.3), encoded by ETEC_2992.
- N Acetyl D galactosamine 6 phosphate -> D-Tagatose 6-phosphate in the cytosol. Galactosamine-6-phosphate isomerase, encoded by ETEC_3408.
- ATP + D-Tagatose 6-phosphate -> H+ + ADP + D-Tagatose 1,6-biphosphate in the cytosol. Phosphofructokinase (EC 2.7.1.11, 2.7.1.144, 2.7.1.56), encoded by ETEC_4185.
- gamma-glutamyl-gamma-butyraldehyde + H2O + NADP+ <-> 2 H+ + NADPH + gamma-glutamyl-gamma aminobutyric acid in the cytosol. Gamma-glutamyl-gamma aminobutyric acid dehydrogenase (EC 1.2.1.-), encoded by ETEC_1404.
- gamma-glutamyl-gamma aminobutyric acid + H2O -> L-Glutamate + 4-Aminobutanoate in the cytosol. Gamma-glutamyl-gamma-aminobutyric acid hydrolase (EC 3.5.1.94), encoded by ETEC_1402.
- Putrescine + ATP + L-Glutamate -> ADP + H+ + Phosphate + gamma-glutamyl-putrescine in the cytosol. Gamma glutamyl putrescine synthase (EC 6.3.1.11), encoded by ETEC_1401.
- H2O + O2 + gamma-glutamyl-putrescine -> gamma-glutamyl-gamma-butyraldehyde + Ammonium + Hydrogen peroxide in the cytosol. Gamma glutamyl putrescine oxidase, encoded by ETEC_1405.